A KEGG organism pathway
Organism: Helicobacter pylori SouthAfrica20 (Prokaryotes > Bacteria > Campylobacterota > Helicobacter)
Genes are placed on KEGG's reference pathway by orthology. The organism may not use every step.

Reaction sequence 1:
1. Phosphoenolpyruvate + D-Erythrose 4-phosphate => 2-Dehydro-3-deoxy-D-arabino-heptonate 7-phosphate. Phosphoenolpyruvate + D-Erythrose 4-phosphate + H2O <=> 2-Dehydro-3-deoxy-D-arabino-heptonate 7-phosphate + Orthophosphate (R01826, EC 2.5.1.54). Catalysed by 3-deoxy-7-phosphoheptulonate synthase: HPSA20_0152.
2. 2-Dehydro-3-deoxy-D-arabino-heptonate 7-phosphate => 3-Dehydroquinate. 2-Dehydro-3-deoxy-D-arabino-heptonate 7-phosphate <=> 3-Dehydroquinate + Orthophosphate (R03083, EC 4.2.3.4). Catalysed by 3-dehydroquinate synthase: aroB (HPSA20_0314).
3. 3-Dehydroquinate => 3-Dehydroshikimate. 3-Dehydroquinate <=> 3-Dehydroshikimate + H2O (R03084, EC 4.2.1.10). Catalysed by 3-dehydroquinate dehydratase II: aroQ (HPSA20_0456).
4. 3-Dehydroshikimate => Shikimate. Shikimate + NADP+ <=> 3-Dehydroshikimate + NADPH + H+ (R02413, EC 1.1.1.25). Catalysed by shikimate dehydrogenase: aroE (HPSA20_1352).
5. Shikimate => Shikimate 3-phosphate. ATP + Shikimate <=> ADP + Shikimate 3-phosphate (R02412, EC 2.7.1.71). Catalysed by shikimate kinase: HPSA20_0177.
6. Shikimate 3-phosphate => 5-O-(1-Carboxyvinyl)-3-phosphoshikimate. Phosphoenolpyruvate + Shikimate 3-phosphate <=> Orthophosphate + 5-O-(1-Carboxyvinyl)-3-phosphoshikimate (R03460, EC 2.5.1.19). Catalysed by 3-phosphoshikimate 1-carboxyvinyltransferase: aroA (HPSA20_1084).
7. 5-O-(1-Carboxyvinyl)-3-phosphoshikimate => Chorismate. 5-O-(1-Carboxyvinyl)-3-phosphoshikimate <=> Chorismate + Orthophosphate (R01714, EC 4.2.3.5). Catalysed by chorismate synthase: aroC (HPSA20_0692).

Reaction sequence 2:
1. Chorismate => Anthranilate. Chorismate + Ammonia <=> Anthranilate + Pyruvate + H2O (R00985, EC 4.1.3.27). Catalysed by anthranilate synthase component I: trpE (HPSA20_1387); anthranilate synthase component II: HPSA20_1386. Alternatively: Chorismate + L-Glutamine <=> Anthranilate + Pyruvate + L-Glutamate (R00986, EC 4.1.3.27). Catalysed by anthranilate synthase component I: trpE; anthranilate synthase component II: HPSA20_1386.
2. Anthranilate => N-(5-Phospho-D-ribosyl)anthranilate. N-(5-Phospho-D-ribosyl)anthranilate + Diphosphate <=> Anthranilate + 5-Phospho-alpha-D-ribose 1-diphosphate (R01073, EC 2.4.2.18). Catalysed by anthranilate phosphoribosyltransferase: trpD (HPSA20_1385).
3. N-(5-Phospho-D-ribosyl)anthranilate <=> 1-(2-Carboxyphenylamino)-1-deoxy-D-ribulose 5-phosphate (R03509, EC 5.3.1.24). Catalysed by indole-3-glycerol phosphate synthase / phosphoribosylanthranilate isomerase: HPSA20_1384.
4. 1-(2-Carboxyphenylamino)-1-deoxy-D-ribulose 5-phosphate => Indoleglycerol phosphate. 1-(2-Carboxyphenylamino)-1-deoxy-D-ribulose 5-phosphate <=> Indoleglycerol phosphate + CO2 + H2O (R03508, EC 4.1.1.48). Catalysed by indole-3-glycerol phosphate synthase: HPSA20_0307; indole-3-glycerol phosphate synthase / phosphoribosylanthranilate isomerase: HPSA20_1384.
5. Indoleglycerol phosphate => L-Tryptophan. L-Serine + Indoleglycerol phosphate <=> L-Tryptophan + D-Glyceraldehyde 3-phosphate + H2O (R02722, EC 4.2.1.20). Catalysed by tryptophan synthase alpha chain: trpA (HPSA20_1382); tryptophan synthase beta chain: trpB (HPSA20_1383).

Reaction sequence 3:
1. L-Aspartate => 4-Phospho-L-aspartate. ATP + L-Aspartate <=> ADP + 4-Phospho-L-aspartate (R00480, EC 2.7.2.4). Catalysed by aspartate kinase: HPSA20_1323.
2. 4-Phospho-L-aspartate => L-Aspartate 4-semialdehyde. L-Aspartate 4-semialdehyde + Orthophosphate + NADP+ <=> 4-Phospho-L-aspartate + NADPH + H+ (R02291, EC 1.2.1.11). Catalysed by aspartate-semialdehyde dehydrogenase: asd (HPSA20_1275).
3. L-Aspartate 4-semialdehyde => L-Homoserine. L-Homoserine + NAD+ <=> L-Aspartate 4-semialdehyde + NADH + H+ (R01773, EC 1.1.1.3). Catalysed by homoserine dehydrogenase: HPSA20_0872. Alternatively: L-Homoserine + NADP+ <=> L-Aspartate 4-semialdehyde + NADPH + H+ (R01775, EC 1.1.1.3). Catalysed by homoserine dehydrogenase: HPSA20_0872.
4. L-Homoserine => O-Phospho-L-homoserine. ATP + L-Homoserine <=> ADP + O-Phospho-L-homoserine (R01771, EC 2.7.1.39). Catalysed by homoserine kinase: thrB (HPSA20_0444).
5. O-Phospho-L-homoserine => L-Threonine. O-Phospho-L-homoserine + H2O <=> L-Threonine + Orthophosphate (R01466, EC 4.2.3.1). Catalysed by threonine synthase: thrC (HPSA20_0115).

Reaction sequence 4:
1. D-Fructose 6-phosphate + D-Glyceraldehyde 3-phosphate <=> D-Erythrose 4-phosphate + D-Xylulose 5-phosphate (R01067, EC 2.2.1.1). Catalysed by transketolase: tkt (HPSA20_0397).
2. D-Erythrose 4-phosphate + D-Fructose 6-phosphate <=> Sedoheptulose 7-phosphate + D-Glyceraldehyde 3-phosphate. Sedoheptulose 7-phosphate + D-Glyceraldehyde 3-phosphate <=> D-Erythrose 4-phosphate + D-Fructose 6-phosphate (R08575, EC 2.2.1.2). Catalysed by transaldolase: tal (HPSA20_1559).
3. Sedoheptulose 7-phosphate + D-Glyceraldehyde 3-phosphate <=> D-Ribose 5-phosphate + D-Xylulose 5-phosphate (R01641, EC 2.2.1.1). Catalysed by transketolase: tkt.
4. D-Xylulose 5-phosphate <=> D-Ribulose 5-phosphate. D-Ribulose 5-phosphate <=> D-Xylulose 5-phosphate (R01529, EC 5.1.3.1). Catalysed by ribulose-phosphate 3-epimerase: rpe (HPSA20_1628).
5. D-Ribulose 5-phosphate <=> D-Ribose 5-phosphate. D-Ribose 5-phosphate <=> D-Ribulose 5-phosphate (R01056, EC 5.3.1.6). Catalysed by ribose 5-phosphate isomerase B: rpiB (HPSA20_0588).

Reaction sequence 5:
1. Oxaloacetate + Acetyl-CoA => Citrate. Citrate + CoA <=> Acetyl-CoA + H2O + Oxaloacetate (R00351, EC 2.3.3.1). Catalysed by citrate synthase: HPSA20_0033.
2. Citrate => Isocitrate. Citrate <=> cis-Aconitate + H2O (R01325, EC 4.2.1.3). Catalysed by aconitate hydratase 2 / 2-methylisocitrate dehydratase: acnB (HPSA20_0825). Then: Isocitrate <=> cis-Aconitate + H2O (R01900, EC 4.2.1.3). Catalysed by aconitate hydratase 2 / 2-methylisocitrate dehydratase: acnB. Alternatively: Citrate <=> Isocitrate (R01324, EC 4.2.1.3). Catalysed by aconitate hydratase 2 / 2-methylisocitrate dehydratase: acnB.
3. Isocitrate => 2-Oxoglutarate. Isocitrate + NADP+ <=> Oxalosuccinate + NADPH + H+ (R01899, EC 1.1.1.42). Catalysed by isocitrate dehydrogenase: icd (HPSA20_0034). Then: Oxalosuccinate <=> 2-Oxoglutarate + CO2 (R00268, EC 1.1.1.42). Catalysed by isocitrate dehydrogenase: icd. Alternatively: Isocitrate + NADP+ <=> 2-Oxoglutarate + CO2 + NADPH + H+ (R00267, EC 1.1.1.42). Catalysed by isocitrate dehydrogenase: icd.

Reaction sequence 6:
1. L-Serine => O-Acetyl-L-serine. L-Serine + Acetyl-CoA <=> O-Acetyl-L-serine + CoA (R00586, EC 2.3.1.30). Catalysed by serine O-acetyltransferase: cysE (HPSA20_1453).
2. O-Acetyl-L-serine + Hydrogen sulfide => L-Cysteine. O-Acetyl-L-serine + Hydrogen sulfide <=> L-Cysteine + Acetate (R00897, EC 2.5.1.47). Catalysed by cysteine synthase: HPSA20_0125.

Reaction sequence 7 (genes listed for only part of it):
1. L-Aspartate => 4-Phospho-L-aspartate. Reaction R00480 (HPSA20_1323), as in step 1 of reaction sequence 3.
2. 4-Phospho-L-aspartate => L-Aspartate 4-semialdehyde. Reaction R02291 (asd), as in step 2 of reaction sequence 3.
3. L-Aspartate 4-semialdehyde => (2S,4S)-4-Hydroxy-2,3,4,5-tetrahydrodipicolinate. L-Aspartate 4-semialdehyde + Pyruvate <=> (2S,4S)-4-Hydroxy-2,3,4,5-tetrahydrodipicolinate + H2O (R10147, EC 4.3.3.7). Catalysed by 4-hydroxy-tetrahydrodipicolinate synthase: dapA (HPSA20_0482).
4. (2S,4S)-4-Hydroxy-2,3,4,5-tetrahydrodipicolinate => 2,3,4,5-Tetrahydrodipicolinate. 2,3,4,5-Tetrahydrodipicolinate + NAD+ + H2O <=> (2S,4S)-4-Hydroxy-2,3,4,5-tetrahydrodipicolinate + NADH + H+ (R04198, EC 1.17.1.8). Catalysed by 4-hydroxy-tetrahydrodipicolinate reductase: dapB (HPSA20_0543). Alternatively: 2,3,4,5-Tetrahydrodipicolinate + NADP+ + H2O <=> (2S,4S)-4-Hydroxy-2,3,4,5-tetrahydrodipicolinate + NADPH + H+ (R04199, EC 1.17.1.8). Catalysed by 4-hydroxy-tetrahydrodipicolinate reductase: dapB.
5. 2,3,4,5-Tetrahydrodipicolinate => N-Succinyl-2-L-amino-6-oxoheptanedioate. Succinyl-CoA + 2,3,4,5-Tetrahydrodipicolinate + H2O <=> CoA + N-Succinyl-2-L-amino-6-oxoheptanedioate (R04365, EC 2.3.1.117). Catalysed by 2,3,4,5-tetrahydropyridine-2,6-dicarboxylate N-succinyltransferase: HPSA20_0652.
6. N-Succinyl-2-L-amino-6-oxoheptanedioate => N-Succinyl-LL-2,6-diaminoheptanedioate. Reaction R04475. No gene is listed for this step.
7. N-Succinyl-LL-2,6-diaminoheptanedioate => LL-2,6-Diaminoheptanedioate. N-Succinyl-LL-2,6-diaminoheptanedioate + H2O <=> Succinate + LL-2,6-Diaminoheptanedioate (R02734, EC 3.5.1.18). Catalysed by succinyl-diaminopimelate desuccinylase: dapE (HPSA20_0234).
8. LL-2,6-Diaminoheptanedioate <=> meso-2,6-Diaminoheptanedioate (R02735, EC 5.1.1.7). Catalysed by diaminopimelate epimerase: dapF (HPSA20_0578).
9. meso-2,6-Diaminoheptanedioate => L-Lysine. meso-2,6-Diaminoheptanedioate <=> L-Lysine + CO2 (R00451, EC 4.1.1.20). Catalysed by diaminopimelate decarboxylase: lysA (HPSA20_0322).

Reaction sequence 8 (genes listed for only part of it):
1. Pyruvate => (S)-2-Acetolactate. Reaction R00226. No gene is listed for this step.
2. (S)-2-Acetolactate <=> 3-Hydroxy-3-methyl-2-oxobutanoic acid (R05071, EC 1.1.1.86). Catalysed by ketol-acid reductoisomerase: ilvC (HPSA20_0366).
3. 3-Hydroxy-3-methyl-2-oxobutanoic acid => (R)-2,3-Dihydroxy-3-methylbutanoate. (R)-2,3-Dihydroxy-3-methylbutanoate + NADP+ <=> 3-Hydroxy-3-methyl-2-oxobutanoic acid + NADPH + H+ (R04440, EC 1.1.1.86). Catalysed by ketol-acid reductoisomerase: ilvC.
  Alternative to steps 2-3: (S)-2-Acetolactate => (R)-2,3-Dihydroxy-3-methylbutanoate. (R)-2,3-Dihydroxy-3-methylbutanoate + NADP+ <=> (S)-2-Acetolactate + NADPH + H+ (R04439, EC 1.1.1.86). Catalysed by ketol-acid reductoisomerase: ilvC.
4. (R)-2,3-Dihydroxy-3-methylbutanoate => 3-Methyl-2-oxobutanoic acid. Reaction R04441. No gene is listed for this step.
5. 3-Methyl-2-oxobutanoic acid <=> L-Valine. L-Valine + 2-Oxoglutarate <=> 3-Methyl-2-oxobutanoic acid + L-Glutamate (R01214, EC 2.6.1.42). Catalysed by branched-chain amino acid aminotransferase: ilvE (HPSA20_1531).
6. New starting compound: 2-Oxobutanoate => (S)-2-Aceto-2-hydroxybutanoate. Reaction R08648. No gene is listed for this step.
7. (S)-2-Aceto-2-hydroxybutanoate <=> (R)-3-Hydroxy-3-methyl-2-oxopentanoate (R05069, EC 1.1.1.86). Catalysed by ketol-acid reductoisomerase: ilvC.
8. (R)-3-Hydroxy-3-methyl-2-oxopentanoate => (R)-2,3-Dihydroxy-3-methylpentanoate. (R)-2,3-Dihydroxy-3-methylpentanoate + NADP+ <=> (R)-3-Hydroxy-3-methyl-2-oxopentanoate + NADPH + H+ (R05068, EC 1.1.1.86). Catalysed by ketol-acid reductoisomerase: ilvC.
9. (R)-2,3-Dihydroxy-3-methylpentanoate => (S)-3-Methyl-2-oxopentanoic acid. Reaction R05070. No gene is listed for this step.
10. (S)-3-Methyl-2-oxopentanoic acid <=> L-Isoleucine. L-Isoleucine + 2-Oxoglutarate <=> (S)-3-Methyl-2-oxopentanoic acid + L-Glutamate (R02199, EC 2.6.1.42). Catalysed by branched-chain amino acid aminotransferase: ilvE.

Reaction sequence 9 (genes listed for only part of it):
1. Glycerone phosphate <=> D-Glyceraldehyde 3-phosphate. D-Glyceraldehyde 3-phosphate <=> Glycerone phosphate (R01015, EC 5.3.1.1). Catalysed by triosephosphate isomerase (TIM): HPSA20_0214.
2. D-Glyceraldehyde 3-phosphate <=> 3-Phospho-D-glyceroyl phosphate. D-Glyceraldehyde 3-phosphate + Orthophosphate + NAD+ <=> 3-Phospho-D-glyceroyl phosphate + NADH + H+ (R01061, EC 1.2.1.12). Catalysed by glyceraldehyde 3-phosphate dehydrogenase (phosphorylating): HPSA20_0976, HPSA20_1676.
3. 3-Phospho-D-glyceroyl phosphate <=> 3-Phospho-D-glycerate. ATP + 3-Phospho-D-glycerate <=> ADP + 3-Phospho-D-glyceroyl phosphate (R01512, EC 2.7.2.3). Catalysed by phosphoglycerate kinase: HPSA20_1677.
4. 3-Phospho-D-glycerate <=> 2-Phospho-D-glycerate. 2-Phospho-D-glycerate <=> 3-Phospho-D-glycerate (R01518, EC 5.4.2.12). Catalysed by 2,3-bisphosphoglycerate-independent phosphoglycerate mutase: gpmI (HPSA20_1036).
5. 2-Phospho-D-glycerate <=> Phosphoenolpyruvate. 2-Phospho-D-glycerate <=> Phosphoenolpyruvate + H2O (R00658, EC 4.2.1.11). Catalysed by enolase 1/2/3: eno (HPSA20_0174).
6. Phosphoenolpyruvate => Pyruvate. Reaction R00200. No gene is listed for this step.

Reaction sequence 10:
1. Chorismate <=> Prephenate (R01715, EC 5.4.99.5). Catalysed by chorismate mutase: HPSA20_0323.
2. Prephenate => 3-(4-Hydroxyphenyl)pyruvate. Prephenate + NAD+ <=> 3-(4-Hydroxyphenyl)pyruvate + CO2 + NADH + H+ (R01728, EC 1.3.1.12). Catalysed by prephenate dehydrogenase: HPSA20_1640.
3. 3-(4-Hydroxyphenyl)pyruvate => L-Tyrosine. L-Tyrosine + 2-Oxoglutarate <=> 3-(4-Hydroxyphenyl)pyruvate + L-Glutamate (R00734, EC 2.6.1.1). Catalysed by aspartate aminotransferase: HPSA20_0701.

Reaction sequence 11 (genes listed for only part of it):
1. 3-Phospho-D-glycerate <=> 3-Phosphonooxypyruvate. 3-Phospho-D-glycerate + NAD+ <=> 3-Phosphonooxypyruvate + NADH + H+ (R01513, EC 1.1.1.95). Catalysed by D-3-phosphoglycerate dehydrogenase / 2-oxoglutarate reductase: serA (HPSA20_1088).
2. 3-Phosphonooxypyruvate <=> O-Phospho-L-serine. Reaction R04173. No gene is listed for this step.
3. O-Phospho-L-serine => L-Serine. O-Phospho-L-serine + H2O <=> L-Serine + Orthophosphate (R00582, EC 3.1.3.3). Catalysed by phosphoserine phosphatase: serB (HPSA20_0681).

Further reactions:
  L-Cystathionine => L-Homocysteine. L-Cystathionine + H2O <=> L-Homocysteine + Ammonia + Pyruvate (R01286, EC 4.4.1.13). Catalysed by cysteine-S-conjugate beta-lyase: HPSA20_0124.
  L-Methionine => S-Adenosyl-L-methionine. Orthophosphate + Diphosphate + S-Adenosyl-L-methionine <=> ATP + L-Methionine + H2O (R00177, EC 2.5.1.6). Catalysed by S-adenosylmethionine synthetase: metK (HPSA20_0217).
  S-Ribosyl-L-homocysteine => L-Homocysteine. S-Ribosyl-L-homocysteine <=> (S)-4,5-Dihydroxypentane-2,3-dione + L-Homocysteine (R01291, EC 4.4.1.21). Catalysed by S-ribosylhomocysteine lyase: HPSA20_0123.
  L-Arginine => L-Ornithine + Urea. L-Arginine + H2O <=> L-Ornithine + Urea (R00551, EC 3.5.3.1). Catalysed by arginase: rocF (HPSA20_1616).
  D-Fructose 1,6-bisphosphate <=> D-Glyceraldehyde 3-phosphate. D-Fructose 1,6-bisphosphate <=> Glycerone phosphate + D-Glyceraldehyde 3-phosphate (R01068, EC 4.1.2.13). Catalysed by fructose-bisphosphate aldolase, class II: fba (HPSA20_0197).
  (S)-1-Pyrroline-5-carboxylate => L-Proline. L-Proline + NADP+ <=> (S)-1-Pyrroline-5-carboxylate + NADPH + H+ (R01251, EC 1.5.1.2). Catalysed by pyrroline-5-carboxylate reductase: proC (HPSA20_1239).
  Phenylpyruvate => L-Phenylalanine. L-Phenylalanine + 2-Oxoglutarate <=> Phenylpyruvate + L-Glutamate (R00694, EC 2.6.1.1). Catalysed by aspartate aminotransferase: HPSA20_0701.
  D-Ribose 5-phosphate => 5-Phospho-alpha-D-ribose 1-diphosphate. ATP + D-Ribose 5-phosphate <=> AMP + 5-Phospho-alpha-D-ribose 1-diphosphate (R01049, EC 2.7.6.1). Catalysed by ribose-phosphate pyrophosphokinase: prs (HPSA20_0781).
  L-Aspartate <=> Oxaloacetate. L-Aspartate + 2-Oxoglutarate <=> Oxaloacetate + L-Glutamate (R00355, EC 2.6.1.1). Catalysed by aspartate aminotransferase: HPSA20_0701.
  L-Glutamate => L-Glutamine. ATP + L-Glutamate + Ammonia <=> ADP + Orthophosphate + L-Glutamine (R00253, EC 6.3.1.2). Catalysed by glutamine synthetase: glnA (HPSA20_0558).
  Glycine <=> L-Serine. 5,10-Methylenetetrahydrofolate + Glycine + H2O <=> Tetrahydrofolate + L-Serine (R00945, EC 2.1.2.1). Catalysed by glycine hydroxymethyltransferase: HPSA20_0204.
  L-Serine => Pyruvate. L-Serine <=> Pyruvate + Ammonia (R00220, EC 4.3.1.17). Catalysed by L-serine dehydratase: HPSA20_0150.
  (S)-1-Pyrroline-5-carboxylate => L-Proline. L-Proline + NAD+ <=> (S)-1-Pyrroline-5-carboxylate + NADH + H+ (R01248, EC 1.5.1.2). Catalysed by pyrroline-5-carboxylate reductase: proC.
  O-Phospho-L-serine => L-Cysteine. O-Phospho-L-serine + Hydrogen sulfide <=> L-Cysteine + Orthophosphate (R07274, EC 2.5.1.47). Catalysed by cysteine synthase: HPSA20_0125.
  L-Leucine <=> 4-Methyl-2-oxopentanoate. L-Leucine + 2-Oxoglutarate <=> 4-Methyl-2-oxopentanoate + L-Glutamate (R01090, EC 2.6.1.42). Catalysed by branched-chain amino acid aminotransferase: ilvE.

The pathway described above: Biosynthesis of amino acids - Helicobacter pylori SouthAfrica20
KEGG pathway hpys01230
Class: Pathway map

Modules complete in this genome:
  Cysteine biosynthesis, serine => cysteine (M00021)
  Shikimate pathway, phosphoenolpyruvate + erythrose-4P => chorismate (M00022)
  Tryptophan biosynthesis, chorismate => tryptophan (M00023)
  Citrate cycle, first carbon oxidation, oxaloacetate => 2-oxoglutarate (M00010)
  PRPP biosynthesis, ribose-5P => PRPP (M00005)
  Pentose phosphate pathway, non-oxidative phase, fructose-6P => ribose-5P (M00007)
  Threonine biosynthesis, aspartate => homoserine => threonine (M00018)
